Path2Models BMID000000140680: Selenocompound metabolism
Organism: Porphyromonas gingivalis (strain TDC60)
8 reactions and 6 genes.
The model assigns no subsystems; reactions are grouped by the KEGG pathway of their KEGG reaction, so a group may be only a fragment of its pathway. Arrows are two-way because the pipeline did not curate directions.

1. Hydrogen selenide:NADP+ oxidoreductase (MNXR15372_i), EC 1.8.1.2, 1.8.1.9
   2 H(+) + 3 H2O + 3 NADP(+) + hydrogen selenide <=> 5 H(+) + selenous acid + 3 NADPH  (intracellular)
   Genes: PGTDC60_1079
   KEGG R03596

2. ATP:selenide, water phosphotransferase (MNXR4805_i), EC 2.7.9.3
   H2O + ATP + hydrogen selenide <=> H(+) + selenophosphate + AMP + phosphate  (intracellular)
   Genes: PGTDC60_1383 or MetaCyc_GJTB_1422_MONOMER
   KEGG R03595

3. selenophosphate:L-seryl-tRNASec selenium transferase (MNXR55909_i), EC 2.9.1.1
   H(+) + phosphate + L-selenocysteinyl-tRNA(Sec) <=> selenophosphate + L-seryl-tRNA(Sec)  (intracellular)
   KEGG R08219

4. Selenomethionine:tRNAMet ligase (AMP-forming) (MNXR59708_i), EC 6.1.1.10
   diphosphate(3-) + AMP + Sem-tRNA(Met) <=> L-selenomethionine + ATP + tRNA(Met)  (intracellular)
   Genes: PGTDC60_0445
   KEGG R04773

5. Selenomethionine methanethiol-lyase (deaminating) (MNXR59707_i), EC 4.4.1.1, 4.4.1.11
   NH4(+) + 2-oxobutanoate + methylselenol <=> L-selenomethionine + H2O  (intracellular)
   Genes: PGTDC60_1459
   KEGG R04770

6. L-selenocysteine selenide-lyase (L-alanine-forming) (MNXR57189_i), EC 4.4.1.16
   H(+) + L-alanine zwitterion + an oxidized electron acceptor + hydrogen selenide <=> AH2 + L-selenocysteine zwitterion  (intracellular)
   Genes: PGTDC60_1857
   KEGG R03599

7. Se-methyl-L-selenocysteine methaneselenol-lyase (deaminating; pyruvate-forming) (MNXR61123_i), EC 4.4.1.16
   H2O + Se-methyl-L-selenocysteine zwitterion <=> NH4(+) + pyruvate + methylselenol  (intracellular)
   Genes: PGTDC60_1857
   KEGG R09366

8. methaneselenol:NADP+ oxidoreductase (MNXR61128_i), EC 1.8.1.9
   2 H2O + 2 NADP(+) + methylselenol <=> 2 H(+) + Methylselenic acid + 2 NADPH  (intracellular)
   Genes: PGTDC60_1079
   KEGG R09372

Genes: PGTDC60_1079, PGTDC60_1383, MetaCyc_GJTB_1422_MONOMER, PGTDC60_1459, PGTDC60_0445, PGTDC60_1857